A KEGG organism pathway
Organism: Mycobacterium avium subsp. paratuberculosis E93 (Prokaryotes > Bacteria > Actinomycetota > Mycobacterium)
Genes are placed on KEGG's reference pathway by orthology. The organism may not use every step.

[Reactions]
5-Fluoromuconolactone => 2-Maleylacetate. 5-Fluoromuconolactone + H2O <=> 2-Maleylacetate + Hydrofluoric acid (R08120, EC 3.1.1.45). Catalysed by carboxymethylenebutenolidase: RE97_04610, RE97_10100.
4-Fluoromuconolactone => 2-Maleylacetate. 4-Fluoromuconolactone + H2O <=> 2-Maleylacetate + Hydrofluoric acid (R08121, EC 3.1.1.45). Catalysed by carboxymethylenebutenolidase: RE97_04610, RE97_10100.

Name of this pathway: Fluorobenzoate degradation - Mycobacterium avium subsp. paratuberculosis E93
KEGG pathway mavu00364
Class: Metabolism > Xenobiotics biodegradation and metabolism
